Model Exported from COBRA Toolbox (emilpaulitz/PCM): MetaCyc:glycolysis I (from glucose 6-phosphate)
Organism: an organism or community that the file does not name
10 reactions and 24 genes.

- 2-Phosphoglycerate <=> H2O, water + Phosphoenolpyruvate in the chloroplast. 2-phospho-D-glycerate hydro-lyase (phosphoenolpyruvate-forming) (EC 4.2.1.11), encoded by lcl_NC_033798.1_prot_XP_020265465.1_3820.
- H2O, water + Fructose 1,6-bisphosphate => Orthophosphate + 2 H+, proton + D-Fructose 6-phosphate in the chloroplast. D-Fructose-1,6-bisphosphate 1-phosphohydrolase (EC 3.1.3.11), encoded by lcl_NC_033800.1_prot_XP_020274185.1_75.
- Adenosine 5-triphosphate + H+, proton + D-Fructose 6-phosphate => Adenosine 5-diphosphate + Fructose 1,6-bisphosphate in the chloroplast. ATP:D-fructose-6-phosphate 1-phosphotransferase (EC 2.7.1.11), encoded by lcl_NC_033801.1_prot_XP_020242544.1_456.
- Adenosine 5-triphosphate + 3-Phosphoglycerate <=> Adenosine 5-diphosphate + 3-Phospho-D-glyceroyl phosphate in the chloroplast. ATP:3-phospho-D-glycerate 1-phosphotransferase (EC 2.7.2.3), encoded by LOC109833408 or lcl_NC_033796.1_prot_XP_020256647.1_1484 or lcl_NC_033796.1_prot_XP_020256648.1_1485 or lcl_NC_033800.1_prot_XP_020274886.1_4562.
- Adenosine 5-diphosphate + Phosphoenolpyruvate + H+, proton => Adenosine 5-triphosphate + Pyruvate in the chloroplast. Pyr kinase (EC 2.7.1.40), encoded by (At1g32440 and lcl_NC_033796.1_prot_XP_020256147.1_847) or (lcl_NC_033796.1_prot_XP_020256147.1_847 and At5g52920).
- H2O, water + Adenosine 5-triphosphate + Pyruvate => Orthophosphate + Adenosine 5-monophosphate + Phosphoenolpyruvate + 2 H+, proton in the chloroplast. ATP:pyruvate,water phosphotransferase (EC 2.7.9.2), encoded by GRMZM2G412611_T01.CDS. Evidence and GPR from Uniprot or BRENDA
- NAD+ + Orthophosphate + Glyceraldehyde 3-phosphate <=> NADH + H+, proton + 3-Phospho-D-glyceroyl phosphate in the chloroplast. D-glyceraldehyde-3-phosphate:NAD+ oxidoreductase (phosphorylating) (EC 1.2.1.12, 1.2.1.59), encoded by LOC109821548 or lcl_NC_033799.1_prot_XP_020269837.1_207 or lcl_NC_033801.1_prot_XP_020243318.1_2765.
- Fructose 1,6-bisphosphate <=> 4 H+, proton + Dihydroxyacetone phosphate + Glyceraldehyde 3-phosphate in the chloroplast. D-fructose-1,6-bisphosphate D-glyceraldehyde-3-phosphate-lyase (glycerone-phosphate-forming) (EC 4.1.2.13), encoded by LOC109823730 or LOC109829034 or LOC109830359 or lcl_NC_033794.1_prot_XP_020251673.1_3302 or lcl_NC_033795.1_prot_XP_020253196.1_1027 or lcl_NC_033799.1_prot_XP_020269693.1_987 or lcl_NC_033802.1_prot_XP_020245675.1_1168.
- Glyceraldehyde 3-phosphate <=> Dihydroxyacetone phosphate in the chloroplast. D-glyceraldehyde-3-phosphate aldose-ketose-isomerase (EC 5.3.1.1), encoded by LOC109851488.
- alpha-D-Glucose 6-phosphate <=> D-Fructose 6-phosphate in the chloroplast. alpha-D-Glucose 6-phosphate ketol-isomerase (EC 5.3.1.9), encoded by LOC109832829 or lcl_NC_033796.1_prot_XP_020255859.1_494.

Genes: lcl_NC_033798.1_prot_XP_020265465.1_3820, lcl_NC_033801.1_prot_XP_020242544.1_456, lcl_NC_033800.1_prot_XP_020274185.1_75, LOC109851488, LOC109821548, lcl_NC_033799.1_prot_XP_020269837.1_207, lcl_NC_033801.1_prot_XP_020243318.1_2765, LOC109823730, LOC109829034, LOC109830359, lcl_NC_033794.1_prot_XP_020251673.1_3302, lcl_NC_033795.1_prot_XP_020253196.1_1027, lcl_NC_033799.1_prot_XP_020269693.1_987, lcl_NC_033802.1_prot_XP_020245675.1_1168, LOC109833408, lcl_NC_033796.1_prot_XP_020256647.1_1484, lcl_NC_033796.1_prot_XP_020256648.1_1485, lcl_NC_033800.1_prot_XP_020274886.1_4562, LOC109832829, lcl_NC_033796.1_prot_XP_020255859.1_494, At1g32440, lcl_NC_033796.1_prot_XP_020256147.1_847, At5g52920, GRMZM2G412611_T01.CDS